Alternate Carbon Metabolism in an organism or community that the file does not name
Subsystem of SRR9220428.asm1 (Gibbons-Lab/2021_microbiome_course_data), a genome-scale metabolic model of an organism or community that the file does not name. It holds 208 reactions and 253 genes.
The model file names no subsystems; reactions are grouped by the subsystem or pathway that their identifiers have in BiGG, VMH, KEGG or MetaCyc, so a group may be only a fragment of its pathway.

1. S-Propane-1,2-diol facilitated transport (12PPDt)
   (S)-Propane-1,2-diol [extracellular space] <-> (S)-Propane-1,2-diol [cytosol]
   Genes: k141_48_87

2. Lacaldehyde reductase (S-propane-1,2-diol forming) (LCARS), EC 1.1.1.77
   H+ + L-Lactaldehyde + NADH <-> (S)-Propane-1,2-diol + NAD+  (cytosol)
   Genes: k141_121_106 or k141_179_141

3. Propanediol dehydratase (PPDD), EC 4.2.1.28
   (S)-Propane-1,2-diol -> H2O + Propanal  (cytosol)
   Genes: (k141_48_90 and k141_48_91 and k141_48_92) or (k141_48_90 and k141_48_91 and k141_48_92 and k141_48_93 and k141_48_94)

4. Aldehyde dehydrogenase (propanal, NADP) (ALDD3y)
   H2O + NADP+ + Propanal -> 2 H+ + NADPH + Propionate (n-C3:0)  (cytosol)
   Genes: k141_13_5 or k141_162_43 or k141_1_125

5. Acetate-CoA ligase (ADP-forming) (ACCOAL), EC 6.2.1.13
   ATP + CoA + Propionate (n-C3:0) -> ADP + Phosphate + Propanoyl-CoA  (cytosol)
   Genes: k141_121_85 or k141_151_69

6. 2-methylcitrate synthase (MCITS), EC 2.3.3.5
   H2O + Oxaloacetate + Propanoyl-CoA -> 2-Methylcitrate + CoA + H+  (cytosol)
   Genes: k141_121_83

7. 2-methylcitrate dehydratase (MCITD), EC 4.2.1.79
   2-Methylcitrate -> Cis-2-Methylaconitate + H2O  (cytosol)
   Genes: k141_121_84

8. 2-methylisocitrate dehydratase (MICITDr), EC 4.2.1.99
   Cis-2-Methylaconitate + H2O <-> Methylisocitrate  (cytosol)
   Genes: k141_106_66 or k141_56_23 or k141_81_210

9. Methylisocitrate lyase (MCITL2), EC 4.1.3.30
   Methylisocitrate <-> Pyruvate + Succinate  (cytosol)
   Genes: k141_121_82 or k141_151_131

10. 2-dehydro-3-deoxy-6-phosphogalactonate aldolase (DDPGALA), EC 4.1.2.21, 4.1.2.55
   2-Dehydro-3-deoxy-D-galactonate 6-phosphate <-> Glyceraldehyde 3-phosphate + Pyruvate  (cytosol)
   Genes: k141_108_36

11. Glyceraldehyde-3-phosphate phosphatase (GAPP)
   Glyceraldehyde 3-phosphate + H2O -> D-Glyceraldehyde + Phosphate  (cytosol)
   Genes: k141_178_172

12. Alcohol dehydrogenase (glycerol) (ALCD19), EC 1.1.1.21, 1.1.1.72
   D-Glyceraldehyde + H+ + NADH <-> Glycerol + NAD+  (cytosol)
   Genes: k141_121_106 or k141_13_4 or k141_13_5 or k141_155_4 or k141_162_273 or k141_162_43 or k141_171_35 or k141_30_3

13. Glycerol dehydrogenase (GLYCDx), EC 1.1.1.6
   Glycerol + NAD+ -> Dihydroxyacetone + H+ + NADH  (cytosol)
   Genes: k141_16_15 or k141_176_44

14. Dihydroxyacetone phosphotransferase (DHAPT), EC 2.7.1.121
   Dihydroxyacetone + Phosphoenolpyruvate -> Dihydroxyacetone phosphate + Pyruvate  (cytosol)
   Genes: (k141_135_21 and k141_135_22) or (k141_135_21 and k141_135_22 and k141_99_143) or (k141_135_20 and k141_135_21 and k141_135_22 and k141_99_142 and k141_99_143)

15. Alkaline phosphatase (ALKP), EC 3.1.3.1, 3.1.3.2
   Dihydroxyacetone phosphate + H2O -> Dihydroxyacetone + Phosphate  (cytosol)
   Genes: k141_145_11 or k141_179_35

16. L-fuculose 1-phosphate aldolase (FCLPA), EC 4.1.2.17
   L-Fuculose 1-phosphate <-> Dihydroxyacetone phosphate + L-Lactaldehyde  (cytosol)
   Genes: k141_179_142 or k141_1_62

17. Glycerol-3-phosphate dehydrogenase (NADP) (G3PD2), EC 1.1.1.94
   Glycerol 3-phosphate + NADP+ <-> Dihydroxyacetone phosphate + H+ + NADPH  (cytosol)
   Genes: k141_62_15

18. Rhamnulose-1-phosphate aldolase (RMPA), EC 4.1.2.19
   L-Rhamnulose 1-phosphate <-> Dihydroxyacetone phosphate + L-Lactaldehyde  (cytosol)
   Genes: k141_140_54 or k141_140_56

19. Tagatose-bisphosphate aldolase (TGBPA), EC 4.1.2.40
   D-Tagatose 1,6-biphosphate <-> Dihydroxyacetone phosphate + Glyceraldehyde 3-phosphate  (cytosol)
   Genes: k141_162_170 or (k141_162_163 and k141_162_170) or (k141_9_31 and k141_9_32)

20. Lactaldehyde dehydrogenase (LCADi), EC 1.2.1.22
   H2O + L-Lactaldehyde + NAD+ -> 2 H+ + L-Lactate + NADH  (cytosol)
   Genes: k141_101_18 or k141_106_37 or k141_121_59 or k141_13_5 or k141_174_10 or k141_99_172

21. Lacaldehyde reductase (S-propane-1,2-diol forming) (LCARSyi)
   H+ + L-Lactaldehyde + NADPH -> (S)-Propane-1,2-diol + NADP+  (cytosol)
   Genes: k141_121_76

22. Glycerol kinase (GLYK), EC 2.7.1.30
   ATP + Glycerol -> ADP + Glycerol 3-phosphate + H+  (cytosol)
   Genes: k141_140_78 or k141_179_119 or k141_179_145

23. Glycerol-3-phosphatase (G3PT), EC 3.1.3.2, 3.1.3.21
   Glycerol 3-phosphate + H2O -> Glycerol + Phosphate  (cytosol)
   Genes: k141_176_98 or k141_81_155 or k141_99_41

24. 3-oxoacid CoA-transferase (Succinyl-CoA: 3-methylbutanoate) (OCOAT2r)
   3-Methylbutanoic acid + Succinyl-CoA <-> Isovaleryl-CoA + Succinate  (cytosol)
   Genes: k141_50_81

25. 3-Methylbutanoyl-CoA:(acceptor) 2,3-oxidoreductase (MBCOAi), EC 1.3.8.4, 1.3.8.7, 1.3.99.10
   FAD + Isovaleryl-CoA <-> 3-Methylbut-2-enoyl-CoA + FADH2  (cytosol)
   Genes: k141_56_97

26. Propanoyl-CoA: succinate CoA-transferase (PPCSCT), EC 2.8.3.1
   Propanoyl-CoA + Succinate -> Propionate (n-C3:0) + Succinyl-CoA  (cytosol)
   Genes: k141_50_81

27. Propionate kinase (PPAKr), EC 2.7.2.15
   ADP + Propanoyl phosphate <-> ATP + Propionate (n-C3:0)  (cytosol)
   Genes: k141_162_147 or k141_178_3 or k141_99_44

28. Methylmalonyl-CoA mutase (MMM)
   Succinyl-CoA -> (S)-Methylmalonyl-CoA  (cytosol)
   Genes: k141_50_78

29. Methylmalonyl-CoA decarboxylase (MMCD), EC 4.1.1.41, 4.1.1.9
   H+ + (S)-Methylmalonyl-CoA -> CO2 + Propanoyl-CoA  (cytosol)
   Genes: k141_50_80

30. Propanoyl-CoA:NADP+ 2-oxidoreductase (PCNO), EC 1.3.1.-, 1.3.1.84
   NADP+ + Propanoyl-CoA <-> H+ + NADPH + Propenoyl-CoA  (cytosol)
   Genes: k141_162_273

31. Phosphate acetyltransferase (PTA2), EC 2.3.1.222, 2.3.1.8
   Phosphate + Propanoyl-CoA -> CoA + Propanoyl phosphate  (cytosol)
   Genes: k141_48_97 or k141_99_180 or k141_99_45

32. Methylmalonyl-CoA epimerase (MME), EC 5.1.99.1
   (R)-Methylmalonyl-CoA <-> (S)-Methylmalonyl-CoA  (cytosol)

33. Methylmalonyl-CoA mutase (MMM2), EC 5.4.99.2
   Succinyl-CoA -> (R)-Methylmalonyl-CoA  (cytosol)
   Genes: k141_50_78

34. 1,3-propanediol dehydrogenase (13PPDH2)
   3-Hydroxypropanal + H+ + NADPH <-> 1,3-Propanediol + NADP+  (cytosol)
   Genes: k141_162_43

35. 2-dehydro-D-gluconate reductase (NADH) (2DGLCNRx)
   2-Dehydro-D-gluconate + H+ + NADH -> D-Gluconate + NAD+  (cytosol)
   Genes: k141_13_43

36. 5-keto-D-gluconate 5-reductase (5DKGR)
   D-Gluconate + NAD+ <-> 5-Dehydro-D-gluconate + H+ + NADH  (cytosol)
   Genes: k141_179_117 or k141_179_183

37. 5-dehydro-D-gluconate reductase (5DGLCNR), EC 1.1.1.69
   5-Dehydro-D-gluconate + H+ + NADPH -> D-Gluconate + NADP+  (cytosol)
   Genes: k141_179_117

38. Gluconokinase (GNK), EC 2.7.1.12
   ATP + D-Gluconate -> 6-Phospho-D-gluconate + ADP + H+  (cytosol)
   Genes: k141_13_32 or k141_179_119 or k141_68_45

39. Phosphogluconate phosphatase (GNP)
   6-Phospho-D-gluconate + H2O -> D-Gluconate + Phosphate  (cytosol)
   Genes: k141_108_58 or k141_179_35

40. L-idonate 5-dehydrogenase (IDOND), EC 1.1.1.264, 1.1.1.366
   5-Dehydro-D-gluconate + H+ + NADH <-> L-Idonate + NAD+  (cytosol)

41. 2-dehydro-D-gluconate reductase (NADPH) (2DGLCNRy), EC 1.1.1.215
   2-Dehydro-D-gluconate + H+ + NADPH -> D-Gluconate + NADP+  (cytosol)
   Genes: k141_13_43

42. 2hh24dd hydratase (2HH24DDH1)
   2-Hydroxyhepta-2-4-dienedioate + H2O -> 2,4-Dihydroxyhept-2-enedioate  (cytosol)
   Genes: k141_1_180

43. 2,4-dihydroxyhept-2-ene-1,7-dioic acid aldolase (DHEDAA), EC 4.1.2.52
   2,4-Dihydroxyhept-2-enedioate -> Pyruvate + Succinic semialdehyde  (cytosol)
   Genes: k141_1_179 or (k141_1_179 and k141_25_6)

44. 3-hydroxycinnamate hydroxylase (3HCINNMH), EC 1.14.13.127
   3-hydroxycinnamic acid + H+ + NADH + O2 -> 2,3-dihydroxicinnamic acid + H2O + NAD+  (cytosol)
   Genes: k141_121_97

45. 2,3-dihydroxycinnamate 1,2-dioxygenase (DHCINDO), EC 1.13.11.16
   2,3-dihydroxicinnamic acid + O2 -> H+ + 2-hydroxy-6-ketononatrienedioate  (cytosol)
   Genes: k141_121_98

46. 2-hydroxy-6-ketononotrienedioate hydrolase (HKNTDH), EC 3.7.1.14
   H2O + 2-hydroxy-6-ketononatrienedioate -> Fumarate + H+ + 2-Oxopent-4-enoate  (cytosol)
   Genes: k141_121_99

47. 2-oxopent-4-enoate hydratase (OP4ENH), EC 4.2.1.80
   H2O + 2-Oxopent-4-enoate -> 4-Hydroxy-2-oxopentanoate  (cytosol)
   Genes: k141_121_100 or k141_1_180

48. 4-hydroxy-2-oxopentanoate aldolase (HOPNTAL), EC 4.1.2.n4, 4.1.3.39
   4-Hydroxy-2-oxopentanoate -> Acetaldehyde + Pyruvate  (cytosol)
   Genes: k141_121_102

49. Aldehyde dehydrogenase (acetaldehyde, NAD) (ALDD2x), EC 1.2.1.3, 1.2.1.5
   Acetaldehyde + H2O + NAD+ -> Acetate + 2 H+ + NADH  (cytosol)
   Genes: k141_101_18 or k141_106_37 or k141_121_59 or k141_13_5 or k141_178_153 or k141_179_7 or k141_99_172

50. Aldehyde dehydrogenase (acetaldehyde, NADP) (ALDD2y), EC 1.2.1.-, 1.2.1.4, 1.2.1.5
   Acetaldehyde + H2O + NADP+ -> Acetate + 2 H+ + NADPH  (cytosol)
   Genes: k141_121_59 or k141_13_5 or k141_147_3 or k141_162_37 or k141_162_43 or k141_1_125 or k141_99_172

51. 3-(3-hydroxy-phenyl)propionate hydroxylase (3HPPPNH), EC 1.14.13.127
   3-(3-hydroxy-phenyl)propionate + H+ + NADH + O2 -> 3-(2,3-Dihydroxyphenyl)propanoate + H2O + NAD+  (cytosol)
   Genes: k141_121_97

52. 2,3-dihydroxypheylpropionate 1,2-dioxygenase (HPPPNDO), EC 1.13.11.16
   3-(2,3-Dihydroxyphenyl)propanoate + O2 -> H+ + 2-Hydroxy-6-oxonona-2,4-diene-1,9-dioate  (cytosol)
   Genes: k141_121_98

53. 2-hydroxy-6-ketonona-2,4-dienedioic acid hydrolase (HKNDDH), EC 3.7.1.14
   H2O + 2-Hydroxy-6-oxonona-2,4-diene-1,9-dioate -> H+ + 2-Oxopent-4-enoate + Succinate  (cytosol)
   Genes: k141_121_99

54. Alpha-amylase (AAMYL)
   1,4-alpha-D-glucan -> Maltohexaose  (cytosol)
   Genes: k141_48_24

55. Amylomaltase (maltohexaose) (AMALT4), EC 2.4.1.25
   Maltose + Maltohexaose -> D-Glucose + Maltoheptaose  (cytosol)
   Genes: k141_68_72

56. Xylose isomerase (XYLI2), EC 5.3.1.5
   D-Glucose <-> D-Fructose  (cytosol)
   Genes: k141_13_31

57. Hexokinase (D-fructose:ATP) (HEX7), EC 2.7.1.1, 2.7.1.4
   ATP + D-Fructose -> ADP + D-Fructose 6-phosphate + H+  (cytosol)
   Genes: k141_152_3 or k141_57_10 or k141_99_96 or k141_9_118

58. D-fructose 6-phosphate phosphatase (F6PP)
   D-Fructose 6-phosphate + H2O -> D-Fructose + Phosphate  (cytosol)
   Genes: k141_108_40 or k141_127_59 or k141_179_35 or k141_81_155 or k141_99_41

59. Mannitol-1-phosphate 5-dehydrogenase (M1PD), EC 1.1.1.17
   D-Mannitol 1-phosphate + NAD+ <-> D-Fructose 6-phosphate + H+ + NADH  (cytosol)
   Genes: k141_62_4

60. Mannose-6-phosphate isomerase (MAN6PI), EC 5.3.1.8
   D-Mannose 6-phosphate <-> D-Fructose 6-phosphate  (cytosol)
   Genes: k141_48_131 or k141_60_100

61. Sorbitol-6-phosphate dehydrogenase (SBTPD), EC 1.1.1.140
   NAD+ + D-Sorbitol 6-phosphate <-> D-Fructose 6-phosphate + H+ + NADH  (cytosol)
   Genes: k141_179_46

62. Maltodextrin glucosidase (maltoheptaose) (MLTG5), EC 3.2.1.20
   H2O + Maltoheptaose -> D-Glucose + Maltohexaose  (cytosol)
   Genes: k141_152_11 or k141_1_103 or k141_81_159

63. Maltodextrin glucosidase (maltohexaose) (MLTG4), EC 3.2.1.20
   H2O + Maltohexaose -> D-Glucose + Maltopentaose  (cytosol)
   Genes: k141_152_11 or k141_1_103 or k141_81_159

64. Amylomaltase (maltopentaose) (AMALT3), EC 2.4.1.25
   Maltose + Maltopentaose -> D-Glucose + Maltohexaose  (cytosol)
   Genes: k141_68_72

65. Maltodextrin phosphorylase (maltohexaose) (MLTP2), EC 2.4.1.1
   Maltohexaose + Phosphate <-> D-Glucose 1-phosphate + Maltopentaose  (cytosol)
   Genes: k141_68_71

66. Maltodextrin phosphorylase (maltopentaose) (MLTP1), EC 2.4.1.1
   Maltopentaose + Phosphate <-> D-Glucose 1-phosphate + Maltotetraose  (cytosol)
   Genes: k141_68_71

67. Maltodextrin phosphorylase (maltoheptaose) (MLTP3), EC 2.4.1.1
   Maltoheptaose + Phosphate <-> D-Glucose 1-phosphate + Maltohexaose  (cytosol)
   Genes: k141_68_71

68. Phosphoglucomutase (PGMT), EC 5.4.2.2, 5.4.2.5, 5.4.2.8
   D-Glucose 1-phosphate <-> D-Glucose 6-phosphate  (cytosol)
   Genes: k141_108_58 or k141_162_203 or k141_176_111 or k141_179_35 or k141_48_130 or k141_62_19

69. Alpha,alpha-trehalose-phosphate synthase (UDP-forming) (TRE6PS), EC 2.4.1.15
   D-Glucose 6-phosphate + UDPglucose -> H+ + Alpha,alpha'-Trehalose 6-phosphate + UDP  (cytosol)
   Genes: k141_178_4

70. Trehalose-6-phosphate hydrolase (TRE6PH), EC 3.2.1.122, 3.2.1.93
   H2O + Alpha,alpha'-Trehalose 6-phosphate -> D-Glucose 6-phosphate + D-Glucose  (cytosol)
   Genes: k141_1_103

71. Trehalose-phosphatase (TRE6PP), EC 3.1.3.12
   H2O + Alpha,alpha'-Trehalose 6-phosphate -> Phosphate + Trehalose  (cytosol)
   Genes: k141_162_147 or k141_178_3 or k141_178_4

72. Maltose trehalose isomerase (MTI), EC 5.4.99.16
   Trehalose <-> Maltose  (cytosol)
   Genes: k141_13_24 or k141_1_103

73. Amylomaltase (maltotriose) (AMALT1), EC 2.4.1.25
   Maltose + Maltotriose -> D-Glucose + Maltotetraose  (cytosol)
   Genes: k141_68_72

74. Amylomaltase (maltotetraose) (AMALT2), EC 2.4.1.25
   Maltose + Maltotetraose -> D-Glucose + Maltopentaose  (cytosol)
   Genes: k141_68_72

75. Maltodextrin glucosidase (maltopentaose) (MLTG3), EC 3.2.1.20, 3.2.1.74
   H2O + Maltopentaose -> D-Glucose + Maltotetraose  (cytosol)
   Genes: k141_152_11 or k141_1_103 or k141_81_159

76. Maltodextrin glucosidase (maltotetraose) (MLTG2)
   H2O + Maltotetraose -> D-Glucose + Maltotriose  (cytosol)
   Genes: k141_152_11 or k141_1_103 or k141_81_159

77. Maltodextrin glucosidase (maltotriose) (MLTG1), EC 3.2.1.20
   H2O + Maltotriose -> D-Glucose + Maltose  (cytosol)
   Genes: k141_152_11 or k141_1_103 or k141_81_159

78. Alpha,alpha-trehalase (TREH), EC 3.2.1.28
   H2O + Trehalose -> 2 D-Glucose  (cytosol)
   Genes: k141_135_19 or k141_57_3

79. UDPglucose--hexose-1-phosphate uridylyltransferase (UGLT), EC 2.7.7.12
   Alpha-D-Galactose 1-phosphate + UDPglucose <-> D-Glucose 1-phosphate + UDPgalactose  (cytosol)
   Genes: k141_81_223

80. UDPglucose 4-epimerase (UDPG4E), EC 5.1.3.2
   UDPglucose <-> UDPgalactose  (cytosol)
   Genes: k141_183_25 or k141_62_25 or k141_81_222

81. Alpha-amylase (periplasm) (AAMYLpp)
   1,4-alpha-D-glucan -> Maltohexaose  (periplasm)
   Genes: k141_13_24

82. Arbutin 6-phosphate glucohydrolase (AB6PGH), EC 3.2.1.86
   Arbutin 6-phosphate + H2O -> D-Glucose 6-phosphate + Hydroquinone  (cytosol)
   Genes: k141_178_165 or k141_179_57 or k141_50_65 or k141_60_50 or (k141_178_165 and k141_50_65)

83. N-acetylmuramate 6-phosphate hydrolase (ACM6PH), EC 4.2.1.126
   N-acetylmuramate 6-phosphate + H2O -> N-Acetyl-D-glucosamine 6-phosphate + D-Lactate  (cytosol)
   Genes: k141_99_154

84. N-acetylglucosamine-6-phosphate deacetylase (AGDC), EC 3.5.1.25
   N-Acetyl-D-glucosamine 6-phosphate + H2O -> Acetate + D-Glucosamine 6-phosphate  (cytosol)
   Genes: k141_162_168 or k141_176_100

85. Glucosamine-6-phosphate deaminase (G6PDA), EC 3.5.99.6
   D-Glucosamine 6-phosphate + H2O -> D-Fructose 6-phosphate + Ammonium  (cytosol)
   Genes: k141_162_174 or k141_176_101

86. N-acetylmannosamine 6-phosphate epimerase (AMANAPEr), EC 5.1.3.9
   N-Acetyl-D-mannosamine 6-phosphate <-> N-Acetyl-D-glucosamine 6-phosphate  (cytosol)
   Genes: k141_162_244 or k141_183_14

87. N-Acetylneuraminate lyase (ACNML), EC 4.1.3.3
   N-Acetylneuraminate -> N-Acetyl-D-mannosamine + Pyruvate  (cytosol)
   Genes: k141_162_246

88. N-acetyl-D-mannosamine kinase (AMANK), EC 2.7.1.60
   N-Acetyl-D-mannosamine + ATP -> N-Acetyl-D-mannosamine 6-phosphate + ADP + H+  (cytosol)
   Genes: k141_162_243

89. Adenosine hydrolase (ADNUC), EC 3.2.2.1, 3.2.2.7, 3.2.2.8
   Adenosine + H2O -> Adenine + D-Ribose  (cytosol)
   Genes: k141_176_86 or k141_56_107 or k141_9_114

90. Ribokinase (RBK), EC 2.7.1.15
   ATP + D-Ribose -> ADP + H+ + Alpha-D-Ribose 5-phosphate  (cytosol)
   Genes: k141_108_91 or k141_140_30 or k141_99_96

91. Phosphopentomutase (PPM), EC 5.4.2.2, 5.4.2.7
   Alpha-D-Ribose 1-phosphate <-> Alpha-D-Ribose 5-phosphate  (cytosol)
   Genes: k141_162_203 or k141_48_130 or k141_56_159 or k141_68_109

92. Ribose 5-phosphate phosphatase (R5PP)
   H2O + Alpha-D-Ribose 5-phosphate -> Phosphate + D-Ribose  (cytosol)
   Genes: k141_108_40 or k141_176_98 or k141_179_35 or k141_81_155 or k141_99_41

93. Alcohol dehydrogenase (butanol) (ALCD4), EC 1.1.1.-
   Butanol + NAD+ <-> Butanal + H+ + NADH  (cytosol)
   Genes: k141_13_4 or k141_171_35

94. Aldehyde dehydrogenase (butanal, NAD) (ALDD4)
   Butanal + H2O + NAD+ -> Butyrate (n-C4:0) + 2 H+ + NADH  (cytosol)
   Genes: k141_101_18

95. Acetyl-CoA:butyrate-CoA transferase (BUTCT), EC 2.8.3.8
   Acetyl-CoA + Butyrate (n-C4:0) -> Acetate + Butanoyl-CoA  (cytosol)
   Genes: k141_9_172 and k141_9_173

96. Aldehyde dehydrogenase (phenylacetaldehyde, NAD) (ALDD19xr), EC 1.2.1.39, 1.2.1.5
   H2O + NAD+ + Phenylacetaldehyde <-> 2 H+ + NADH + Phenylacetic acid  (cytosol)
   Genes: k141_101_18 or k141_106_37 or k141_121_59 or k141_13_5 or k141_1_183 or k141_99_172

97. Phenylacetate-CoA ligase (PACCOAL), EC 6.2.1.30
   ATP + CoA + Phenylacetic acid -> AMP + Phenylacetyl-CoA + Diphosphate  (cytosol)
   Genes: k141_6_12

98. Ring 1,2-phenylacetyl-CoA epoxidase (NADPH) (PACCOAE)
   H+ + NADPH + O2 + Phenylacetyl-CoA -> H2O + NADP+ + Ring 1,2-epoxyphenylacetyl-CoA  (cytosol)
   Genes: k141_6_2 and k141_6_3 and k141_6_4 and k141_6_5 and k141_6_6

99. Ring 1,2-epoxyphenylacetyl-CoA isomerase (oxepin-CoA forming) (REPHACCOAI)
   Ring 1,2-epoxyphenylacetyl-CoA <-> 2-oxepin-2(3H)-ylideneacetyl-CoA  (cytosol)
   Genes: k141_6_8

100. Oxepin-CoA hydrolase/ 3-oxo-5,6-dehydrosuberyl-CoA semialdehyde dehydrogenase (NADP+) (OXCOAHDH)
   2-oxepin-2(3H)-ylideneacetyl-CoA + 2 H2O + NADP+ -> 3-oxo-5,6-dehydrosuberyl-CoA + 2 H+ + NADPH  (cytosol)
   Genes: k141_6_1

101. 3-oxo-5,6-dehydrosuberyl-CoA thiolase (OXDHCOAT), EC 2.3.1.223
   3-oxo-5,6-dehydrosuberyl-CoA + CoA -> 2,3-dehydroadipyl-CoA + Acetyl-CoA  (cytosol)
   Genes: k141_6_11 and k141_6_8

102. 2,3-dehydroadipyl-CoA hydratase (DHACOAH), EC 4.2.1.17
   2,3-dehydroadipyl-CoA + H2O <-> (3S)-3-Hydroxyadipyl-CoA  (cytosol)
   Genes: k141_127_80 or k141_6_7 or k141_99_88

103. 3-hydroxyadipyl-CoA dehydrogenase (NAD+) (HADPCOADH3), EC 1.1.1.157, 1.1.1.35
   (3S)-3-Hydroxyadipyl-CoA + NAD+ <-> H+ + NADH + 3-Oxoadipyl-CoA  (cytosol)
   Genes: k141_6_9

104. Acetyl-CoA:acetoacetyl-CoA transferase (ACACCT), EC 2.8.3.8, 2.8.3.9
   Acetoacetate + Acetyl-CoA -> Acetoacetyl-CoA + Acetate  (cytosol)
   Genes: k141_94_22 or (k141_9_172 and k141_9_173)

105. Acetyl-CoA:hexanoate-CoA transferase (HXCT), EC 2.8.3.8
   Acetyl-CoA + Hexanoate (n-C6:0) -> Acetate + Hexanoyl-CoA (n-C6:0CoA)  (cytosol)
   Genes: k141_9_172 and k141_9_173

106. Phenylacetyl-CoA thioesterase (PACOAT)
   H2O + Phenylacetyl-CoA -> CoA + H+ + Phenylacetic acid  (cytosol)
   Genes: k141_6_10

107. Allantoate amidohydrolase (ALLTAMH), EC 3.5.3.9
   Allantoate + 2 H2O + 2 H+ -> CO2 + 2 Ammonium + (-)-Ureidoglycolate  (cytosol)
   Genes: k141_147_18 or k141_147_19

108. Altronate hydrolase (ALTRH), EC 4.2.1.7
   D-Altronate -> 2-Dehydro-3-deoxy-D-gluconate + H2O  (cytosol)
   Genes: k141_162_121

109. 2-dehydro-3-deoxygluconokinase (DDGLK), EC 2.7.1.178, 2.7.1.45
   2-Dehydro-3-deoxy-D-gluconate + ATP -> 2-Dehydro-3-deoxy-D-gluconate 6-phosphate + ADP + H+  (cytosol)
   Genes: k141_108_91 or k141_57_10 or k141_9_36

110. L-fucose isomerase (ARABDI), EC 5.3.1.3
   D Arabinose <-> D-Ribulose  (cytosol)
   Genes: k141_179_144

111. L-arabinose isomerase (ARAI), EC 5.3.1.4, 5.3.1.5
   L-Arabinose <-> L-Ribulose  (cytosol)
   Genes: k141_56_76

112. L-ribulokinase (L-ribulose) (RBK_L1), EC 2.7.1.16
   ATP + L-Ribulose -> ADP + H+ + L-Ribulose 5-phosphate  (cytosol)
   Genes: k141_56_75 or k141_60_28

113. L-ribulose-phosphate 4-epimerase (RBP4E), EC 5.1.3.4
   L-Ribulose 5-phosphate <-> D-Xylulose 5-phosphate  (cytosol)
   Genes: k141_13_12 or k141_1_62 or k141_56_77 or k141_68_103

114. L-ascorbate 6-phosphate lactonase (ASCBPL), EC 3.1.1.-
   L-ascorbate-6-phosphate + H2O -> 3-keto-L-gulonate-6-phosphate + H+  (cytosol)
   Genes: k141_1_56

115. 3-keto-L-gulonate 6-phosphate decarboxylase (KG6PDC), EC 4.1.1.85
   3-keto-L-gulonate-6-phosphate + H+ -> CO2 + L-Xylulose 5-phosphate  (cytosol)
   Genes: k141_13_14 or k141_1_60

116. L-xylulose 5-phosphate 3-epimerase (X5PL3E), EC 5.-.-.-, 5.1.3.22
   L-Xylulose 5-phosphate -> L-Ribulose 5-phosphate  (cytosol)
   Genes: k141_13_13 or k141_1_61

117. 6-phospho-beta-glucosidase (BGLA1)
   6-Phospho-beta-D-glucosyl-(1,4)-D-glucose + H2O -> D-Glucose 6-phosphate + D-Glucose  (cytosol)
   Genes: k141_178_165 or k141_179_57 or k141_50_65 or k141_60_50

118. 3,5-cyclic-nucleotide phosphodiesterase (CDGUNPD)
   Cyclic diguanosine monophosphate + H2O -> 5-Phosphoguanylyl(3->5)guanosine + H+  (cytosol)
   Genes: k141_106_56 or k141_121_62 or k141_178_69 or k141_30_14 or k141_57_13 or k141_57_9 or k141_99_222 or k141_9_171 or k141_9_21

119. Cinnamate dioxygenase (CINNDO), EC 1.14.12.19
   Trans-Cinnamate + H+ + NADH + O2 -> Cis-3-(3-carboxyethenyl)-3,5-cyclohexadiene-1,2-diol + NAD+  (cytosol)
   Genes: k141_99_262 and k141_99_263 and k141_99_264 and k141_99_266

120. 2,3-dihydroxycinnamate dehydrogenase (DHCIND), EC 1.3.1.87
   Cis-3-(3-carboxyethenyl)-3,5-cyclohexadiene-1,2-diol + NAD+ -> 2,3-dihydroxicinnamic acid + H+ + NADH  (cytosol)
   Genes: k141_99_265

121. Cytidine hydrolase (CYTDH), EC 3.2.2.3, 3.2.2.8
   Cytidine + H2O -> Cytosine + D-Ribose  (cytosol)
   Genes: k141_176_86 or k141_56_107 or k141_9_114

122. 2,3-diaminopropionate amonnia lyase (DAPAL), EC 4.3.1.15
   2,3-diaminopropionate + H2O + H+ -> 2 Ammonium + Pyruvate  (cytosol)
   Genes: k141_50_35

123. Diacetylchitobiose-6-phosphate hydrolase (DC6PH)
   Diacetylchitobiose-6-phosphate + H2O -> N-Acetyl-D-glucosamine 6-phosphate + N-Acetyl-D-glucosamine  (cytosol)
   Genes: k141_178_165

124. 2,5-diketo-D-gluconate reductase (DKGLCNR1)
   2,5-diketo-D-gluconate + H+ + NADPH -> 2-Dehydro-L-gulonate + NADP+  (cytosol)
   Genes: k141_162_44 or k141_96_2

125. 2-Dehydro-L-gulonate reductase to gluconate (NADH) (2DGULRGx)
   2-Dehydro-L-gulonate + H+ + NADH -> D-Gluconate + NAD+  (cytosol)
   Genes: k141_13_43

126. 2-Dehydro-L-gulonate reductase to gluconate (NADPH) (2DGULRGy)
   2-Dehydro-L-gulonate + H+ + NADPH -> D-Gluconate + NADP+  (cytosol)
   Genes: k141_13_43

127. 2-dehydro-L-gulonate reductase (NADH) (2DGULRx)
   2-Dehydro-L-gulonate + H+ + NADH -> L-Idonate + NAD+  (cytosol)
   Genes: k141_13_43

128. 2-dehydro-L-gulonate reductase (NADPH) (2DGULRy)
   2-Dehydro-L-gulonate + H+ + NADPH -> L-Idonate + NADP+  (cytosol)
   Genes: k141_13_43

129. 2,5-diketo-D-gluconate reductase (NADH) (DKGLCNR2x)
   2,5-diketo-D-gluconate + H+ + NADH -> 5-Dehydro-D-gluconate + NAD+  (cytosol)
   Genes: k141_13_43

130. 2,5-diketo-D-gluconate reductase (NADPH) (DKGLCNR2y), EC 1.1.1.215
   2,5-diketo-D-gluconate + H+ + NADPH -> 5-Dehydro-D-gluconate + NADP+  (cytosol)
   Genes: k141_13_43

131. Deoxyribokinase (DRBK), EC 2.7.1.15
   ATP + Deoxyribose -> 2-Deoxy-D-ribose 5-phosphate + ADP + H+  (cytosol)
   Genes: k141_108_91 or k141_140_30 or k141_99_96

132. Deoxyribose-phosphate aldolase (DRPA), EC 4.1.2.4
   2-Deoxy-D-ribose 5-phosphate -> Acetaldehyde + Glyceraldehyde 3-phosphate  (cytosol)
   Genes: k141_56_161

133. Phosphopentomutase 2 (deoxyribose) (PPM2), EC 5.4.2.7
   2-Deoxy-D-ribose 1-phosphate <-> 2-Deoxy-D-ribose 5-phosphate  (cytosol)
   Genes: k141_56_159

134. D(-)-tartrate dehydratase (DTARTD), EC 4.2.1.81
   D-tartrate -> H2O + Oxaloacetate  (cytosol)
   Genes: k141_151_19 or k141_179_109 or k141_60_99

135. D-fructose 1-phosphate phosphatase (F1PP)
   D-Fructose 1-phosphate + H2O -> D-Fructose + Phosphate  (cytosol)
   Genes: k141_108_40 or k141_179_35 or k141_81_155 or k141_99_41

136. L-fucose isomerase (FCI), EC 5.3.1.3
   L-Fucose <-> L-fuculose  (cytosol)
   Genes: k141_179_144

137. L-fuculokinase (FCLK), EC 2.7.1.51
   ATP + L-fuculose -> ADP + L-Fuculose 1-phosphate + H+  (cytosol)
   Genes: k141_179_145

138. Beta-fructofuranosidase (FFSD), EC 3.2.1.26
   H2O + Sucrose 6-phosphate -> D-Fructose + D-Glucose 6-phosphate  (cytosol)
   Genes: k141_99_97

139. Fructose-1-phosphate kinase (FRUK), EC 2.7.1.56
   ATP + D-Fructose 1-phosphate -> ADP + D-Fructose 1,6-bisphosphate + H+  (cytosol)
   Genes: k141_9_120

140. Glycerol-2-phosphate phosphatase (G2PP), EC 3.1.3.19
   Glycerol 2-phosphate + H2O -> Glycerol + Phosphate  (cytosol)
   Genes: k141_99_257

141. Glycerol 2-phosphate phosphatase (periplasmic) (G2PPpp), EC 3.1.3.19
   Glycerol 2-phosphate + H2O -> Glycerol + Phosphate  (periplasm)
   Genes: k141_145_11 or k141_151_83

142. Galactarate dehydratase (GALCTD), EC 4.2.1.42
   D-Galactarate -> 5-Dehydro-4-deoxy-D-glucarate + H2O  (cytosol)
   Genes: k141_162_159 or k141_60_68

143. 5-dehydro-4-deoxyglucarate aldolase (GLCRAL), EC 4.1.2.20
   5-Dehydro-4-deoxy-D-glucarate -> 2-Hydroxy-3-oxopropanoate + Pyruvate  (cytosol)
   Genes: k141_162_157

144. Hydroxypyruvate isomerase (HPYRI), EC 5.3.1.22
   Hydroxypyruvate <-> 2-Hydroxy-3-oxopropanoate  (cytosol)
   Genes: k141_147_12

145. Tartronate semialdehyde reductase (TRSARr), EC 1.1.1.60
   2-Hydroxy-3-oxopropanoate + H+ + NADH <-> (R)-Glycerate + NAD+  (cytosol)
   Genes: k141_147_13 or k141_162_156

146. L-galactonate oxidoreductase (GALCTLO), EC 1.1.1.
   L-Galactonate + NAD+ -> H+ + NADH + D-Tagaturonate  (cytosol)
   Genes: k141_1_189

147. Glucuronate isomerase (D-galacturonate) (GUI2), EC 5.3.1.12
   D-Galacturonate <-> D-Tagaturonate  (cytosol)
   Genes: k141_162_122

148. Tagaturonate reductase (TAGURr), EC 1.1.1.58
   D-Altronate + NAD+ <-> H+ + NADH + D-Tagaturonate  (cytosol)
   Genes: k141_60_38

149. Galactonate dehydratase (GALCTND), EC 4.2.1.140, 4.2.1.6
   D-Galactonate -> 2-Dehydro-3-deoxy-D-galactonate + H2O  (cytosol)
   Genes: k141_108_35

150. 2-dehydro-3-deoxygalactonokinase (DDGALK), EC 2.7.1.178, 2.7.1.58
   2-Dehydro-3-deoxy-D-galactonate + ATP -> 2-Dehydro-3-deoxy-D-galactonate 6-phosphate + ADP + H+  (cytosol)
   Genes: k141_108_37

151. Aldose-1-epimerase (GALM2pp), EC 5.1.3.3
   Beta D-Galactose -> D-Galactose  (periplasm)
   Genes: k141_81_225

152. A-galactosidase (melibiose) (GALS3), EC 3.2.1.22
   H2O + Melibiose -> D-Galactose + D-Glucose  (cytosol)
   Genes: k141_151_23 or k141_152_11 or k141_81_159

153. Galactokinase (GALKr), EC 2.7.1.6
   ATP + D-Galactose <-> ADP + Alpha-D-Galactose 1-phosphate + H+  (cytosol)
   Genes: k141_81_224

154. Glucarate dehydratase (GLCRD), EC 4.2.1.40
   D-Glucarate -> 5-Dehydro-4-deoxy-D-glucarate + H2O  (cytosol)
   Genes: k141_179_129 or k141_179_130

155. Galactitol-1-phosphate dehydrogenase (GLTPD), EC 1.1.1.251
   Galactitol 1-phosphate + NAD+ <-> H+ + NADH + D-Tagatose 6-phosphate  (cytosol)
   Genes: k141_151_88 or k141_60_67 or k141_62_23 or k141_9_27

156. Phosphofructokinase (PFK_2), EC 2.7.1.11, 2.7.1.144, 2.7.1.56
   ATP + D-Tagatose 6-phosphate -> ADP + H+ + D-Tagatose 1,6-biphosphate  (cytosol)
   Genes: k141_140_68 or k141_178_176 or k141_9_31

157. Glycolate oxidase (GLYCTO2)
   Glycolate + Ubiquinone-8 -> Glyoxylate + Ubiquinol-8  (cytosol)
   Genes: k141_162_7 or (k141_162_5 and k141_162_6 and k141_162_7)

158. Glycolate oxidase (GLYCTO3)
   Glycolate + Menaquinone 8 -> Glyoxylate + Menaquinol 8  (cytosol)
   Genes: k141_162_7 or (k141_162_5 and k141_162_6 and k141_162_7)

159. Glycolate oxidase (GLYCTO4)
   2-Demethylmenaquinone 8 + Glycolate -> 2-Demethylmenaquinol 8 + Glyoxylate  (cytosol)
   Genes: k141_162_7 or (k141_162_5 and k141_162_6 and k141_162_7)

160. 3-phosphohydroxypyruvate phosphatase (HPYRP)
   3-Phosphohydroxypyruvate + H2O -> Hydroxypyruvate + Phosphate  (cytosol)
   Genes: k141_178_88

161. Hydroxypyruvate reductase (NADH) (HPYRRx), EC 1.1.1.26, 1.1.1.29, 1.1.1.81
   H+ + Hydroxypyruvate + NADH -> (R)-Glycerate + NAD+  (cytosol)
   Genes: k141_101_13 or k141_13_43 or k141_34_17 or k141_50_75

162. Hydroxypyruvate reductase (NADPH) (HPYRRy), EC 1.1.1.79, 1.1.1.81
   H+ + Hydroxypyruvate + NADPH -> (R)-Glycerate + NADP+  (cytosol)
   Genes: k141_13_43 or k141_34_17 or k141_50_75

163. Myo-Inositol:oxygen oxidoreductase (INOSTO), EC 1.13.99.1
   Myo-Inositol + O2 <-> D-Glucuronate + H2O + H+  (cytosol)
   Genes: k141_80_41

164. Glucuronate isomerase (D-glucuronate) (GUI1), EC 5.3.1.12
   D-Glucuronate <-> D-Fructuronate  (cytosol)
   Genes: k141_162_122

165. Mannonate oxidoreductase (MANAO), EC 1.1.1.57
   D-Mannonate + NAD+ <-> D-Fructuronate + H+ + NADH  (cytosol)
   Genes: k141_1_144 or k141_60_65

166. B-galactosidase (LACZ), EC 3.2.1.108, 3.2.1.23
   H2O + Lactose -> D-Galactose + D-Glucose  (cytosol)
   Genes: k141_121_94 or k141_162_108 or k141_9_79

167. B-galactosidase (LACZpp), EC 3.2.1.108, 3.2.1.23
   H2O + Lactose -> D-Galactose + D-Glucose  (periplasm)
   Genes: k141_9_79

168. Lyxose isomerase (LYXI), EC 5.3.1.-
   L-Lyxose -> L-Xylulose  (cytosol)
   Genes: k141_140_55

169. L-xylulokinase (XYLK2), EC 2.7.1.53
   ATP + L-Xylulose -> ADP + H+ + L-Xylulose 5-phosphate  (cytosol)
   Genes: k141_13_15 or k141_56_75

170. Malate decarboxylating oxidoreductase (decarboxylating) (MALDDH), EC 1.1.1.83
   D-Malate + NAD+ -> CO2 + NADH + Pyruvate  (cytosol)
   Genes: k141_178_101

171. 2-O-alpha-mannosyl-6-phosphate-D-glycerate hydrolase (MANPGH), EC 3.2.1.170
   H2O + 2(alpha-D-Mannosyl-6-phosphate)-D-glycerate -> (R)-Glycerate + D-Mannose 6-phosphate  (cytosol)

172. Mannose 6-phosphate phosphatase (MN6PP)
   H2O + D-Mannose 6-phosphate -> D-Mannose + Phosphate  (cytosol)
   Genes: k141_108_40 or k141_127_59 or k141_178_172 or k141_81_155

173. Hexokinase (D-mannose:ATP) (HEX4), EC 2.7.1.1, 2.7.1.7
   ATP + D-Mannose -> ADP + H+ + D-Mannose 6-phosphate  (cytosol)
   Genes: k141_152_3 or k141_29_34

174. Phosphomannomutase (PMANM), EC 5.4.2.8
   D-Mannose 1-phosphate <-> D-Mannose 6-phosphate  (cytosol)
   Genes: k141_162_203 or k141_48_130

175. 1-O-Methyl-Beta-D-glucuronidase (METGLCUR)
   H2O + 1-O-methyl-Beta-D-glucuronate -> D-Glucuronate + Methanol  (cytosol)
   Genes: k141_60_104

176. Alcohol dehydrogenase (methanol) (ALCD1), EC 1.1.1.244
   Methanol + NAD+ <-> Formaldehyde + H+ + NADH  (cytosol)
   Genes: k141_121_106 or k141_13_4 or k141_178_167

177. D-mannonate hydrolyase (MNNH), EC 4.2.1.8
   D-Mannonate -> 2-Dehydro-3-deoxy-D-gluconate + H2O  (cytosol)
   Genes: k141_1_143

178. 2-Oxobutanoate formate lyase (OBTFL), EC 2.3.1.54
   2-Oxobutanoate + CoA -> Formate + Propanoyl-CoA  (cytosol)
   Genes: k141_155_38 or k141_16_20 or k141_81_31 or (k141_162_146 and k141_81_32) or (k141_16_20 and k141_81_153) or (k141_81_31 and k141_81_32) or (k141_155_38 and k141_81_31 and k141_81_32)

179. Formyl-CoA Transferase (FORCT), EC 2.8.3.16
   Formyl-CoA(4-) + Oxalate <-> Formate + Oxalyl-CoA  (cytosol)
   Genes: k141_99_108

180. Oxalyl-CoA decarboxylase (OXCDC), EC 4.1.1.8
   H+ + Oxalyl-CoA -> CO2 + Formyl-CoA(4-)  (cytosol)
   Genes: k141_99_107

181. Phytase (periplasm) (PHYTSpp)
   6 H2O + Myo-Inositol hexakisphosphate -> Myo-Inositol + 6 Phosphate  (periplasm)
   Genes: k141_34_56

182. Propane-1,2-diol:NADP+ 1-oxidoreductase (PPDOy), EC 1.1.1
   H+ + D-Lactaldehyde + NADPH -> (R)-Propane-1,2-diol + NADP+  (cytosol)
   Genes: k141_121_76 or k141_162_44

183. Phenylpropanoate Dioxygenase (PPPNDO), EC 1.14.12.19
   H+ + NADH + O2 + Phenylpropanoate -> Cis-3-(3-carboxyethyl)-3,5-cyclohexadiene-1,2-diol + NAD+  (cytosol)
   Genes: k141_99_262 and k141_99_263 and k141_99_264 and k141_99_266

184. 2,3-dihydroxyphenylpropionate dehydrogenase (DHPPD), EC 1.3.1.87
   Cis-3-(3-carboxyethyl)-3,5-cyclohexadiene-1,2-diol + NAD+ -> 3-(2,3-Dihydroxyphenyl)propanoate + H+ + NADH  (cytosol)
   Genes: k141_99_265

185. Ribose 5-phosphate phosphatase (R5PPpp)
   H2O + Alpha-D-Ribose 5-phosphate -> Phosphate + D-Ribose  (periplasm)
   Genes: k141_145_11 or k141_151_83

186. L-rhamnose isomerase (RMI), EC 5.3.1.14
   L-Rhamnose <-> L-Rhamnulose  (cytosol)
   Genes: k141_140_55

187. Rhamnulokinase (RMK), EC 2.7.1.5
   ATP + L-Rhamnulose -> ADP + H+ + L-Rhamnulose 1-phosphate  (cytosol)
   Genes: k141_140_56

188. Ribulose-5-Phosphate Phosphatase (RU5PP)
   H2O + D-Ribulose 5-phosphate -> Phosphate + D-Ribulose  (cytosol)
   Genes: k141_99_41

189. Sucrose hydrolyzing enzyme (SUCR), EC 2.4.1.10, 2.4.1.4, 2.4.1.9, 3.2.1.10, 3.2.1.20, 3.2.1.26, 3.2.1.48
   H2O + Sucrose -> D-Fructose + D-Glucose  (cytosol)
   Genes: k141_1_103 or k141_99_97

190. D Tagatose 1 phosphate kinase (TAG1PK)
   ATP + D-Tagatose-1-phosphate -> ADP + 3 H+ + D-Tagatose 1,6-biphosphate  (cytosol)
   Genes: k141_178_176

191. L(+)-tartrate dehydratase (TARTD), EC 4.2.1.32
   L-tartrate -> H2O + Oxaloacetate  (cytosol)
   Genes: k141_162_94 and k141_162_95

192. Taurine dioxygenase (TAUDO), EC 1.14.11.17
   2-Oxoglutarate + O2 + Taurine -> Aminoacetaldehyde + CO2 + H+ + Sulfite + Succinate  (cytosol)
   Genes: k141_121_114

193. Alpha,alpha-trehalase (periplasm) (TREHpp), EC 3.2.1.28
   H2O + Trehalose -> 2 D-Glucose  (periplasm)
   Genes: k141_135_19

194. UDP-N-acetyl-D-galactosamine pyrophosphohydrolase (periplasm) (UACGALPpp), EC 3.6.1.45
   H2O + UDP-N-acetyl-D-galactosamine -> N-Acetyl-D-galactosamine 1-phosphate + 2 H+ + UMP  (periplasm)
   Genes: k141_152_92

195. N-acetyl-D-galactosamine 1-phosphatase (periplasm) (ACGAL1PPpp), EC 3.1.3.10
   N-Acetyl-D-galactosamine 1-phosphate + H2O -> N-Acetyl-D-galactosamine + Phosphate  (periplasm)

196. UDP-N-acetyl-D-glucosamine pyrophosphohydrolase (periplasm) (UACGAMPpp), EC 3.6.1.45
   H2O + UDP-N-acetyl-D-glucosamine -> N-Acetyl-D-glucosamine 1-phosphate + 2 H+ + UMP  (periplasm)
   Genes: k141_152_92

197. UDPgalactose pyrophosphohydrolase (UDPGALPpp), EC 3.6.1.45
   H2O + UDPgalactose -> Alpha-D-Galactose 1-phosphate + 2 H+ + UMP  (periplasm)
   Genes: k141_152_92

198. D-galactose 1-phosphatase (GAL1PPpp), EC 3.1.3.94
   Alpha-D-Galactose 1-phosphate + H2O -> D-Galactose + Phosphate  (periplasm)
   Genes: k141_34_43

199. UDPglucose pyrophosphohydrolase (UDPGPpp), EC 3.6.1.45, 3.6.1.8, 3.6.1.9
   H2O + UDPglucose -> D-Glucose 1-phosphate + 2 H+ + UMP  (periplasm)
   Genes: k141_152_92

200. UDP-D-glucuronate pyrophosphohydrolase (periplasm) (UGLCURPpp)
   H2O + UDP-D-glucuronate -> D-Glucuronate 1-phosphate + 2 H+ + UMP  (periplasm)
   Genes: k141_152_92

201. Uridine hydrolase (URIH), EC 3.2.2.3
   H2O + Uridine -> D-Ribose + Uracil  (cytosol)
   Genes: k141_176_86 or k141_56_107 or k141_9_114

202. Acyl-CoA dehydrogenase (pentanoyl-CoA) (VCOAD)
   FAD + Pentanoyl-CoA <-> FADH2 + Pent-2-enoyl-CoA  (cytosol)
   Genes: k141_121_5 or k141_56_97

203. Xylose isomerase (XYLI1), EC 5.3.1.5
   D-Xylose <-> D-Xylulose  (cytosol)
   Genes: k141_13_31

204. Xylulokinase (XYLK), EC 2.7.1.17
   ATP + D-Xylulose -> ADP + H+ + D-Xylulose 5-phosphate  (cytosol)
   Genes: k141_13_32 or k141_56_75

205. Gamma-glutamyl-gamma aminobutyric acid dehydrogenase (GGGABADr), EC 1.2.1.-
   Gamma-glutamyl-gamma-butyraldehyde + H2O + NADP+ <-> Gamma-glutamyl-gamma aminobutyric acid + 2 H+ + NADPH  (cytosol)
   Genes: k141_106_37

206. Gamma-glutamyl-gamma-aminobutyric acid hydrolase (GGGABAH), EC 3.5.1.94
   Gamma-glutamyl-gamma aminobutyric acid + H2O -> 4-Aminobutanoate + L-Glutamate  (cytosol)
   Genes: k141_106_39

207. Gamma glutamyl putrescine synthase (GGPTRCS), EC 6.3.1.11
   ATP + L-Glutamate + Putrescine -> ADP + Gamma-glutamyl-putrescine + H+ + Phosphate  (cytosol)
   Genes: k141_106_40

208. Gamma glutamyl putrescine oxidase (GGPTRCO)
   Gamma-glutamyl-putrescine + H2O + O2 -> Gamma-glutamyl-gamma-butyraldehyde + Hydrogen peroxide + Ammonium  (cytosol)
   Genes: k141_106_36

Genes: k141_48_87, k141_162_43, k141_13_43, k141_1_180, k141_121_97, k141_179_117, k141_179_183, k141_48_24, k141_13_24, k141_178_165, k141_179_57, k141_50_65, k141_60_50, k141_94_22, k141_9_172, k141_9_173, k141_121_85, k141_151_69, k141_99_154, k141_162_246, k141_176_86, k141_56_107, k141_9_114, k141_162_168, k141_176_100, k141_121_106, k141_13_4, k141_178_167, k141_13_5, k141_155_4, k141_162_273, k141_171_35, k141_30_3, k141_101_18, k141_106_37, k141_121_59, k141_1_183, k141_99_172, k141_178_153, k141_179_7, k141_147_3, k141_162_37, k141_1_125, k141_145_11, k141_179_35, k141_147_18, k141_147_19, k141_162_121, k141_68_72, k141_162_244, k141_183_14, k141_162_243, k141_179_144, k141_56_76, k141_1_56, k141_106_56, k141_121_62, k141_178_69, k141_30_14, k141_57_13, k141_57_9, k141_99_222, k141_9_171, k141_9_21, k141_99_262, k141_99_263, k141_99_264, k141_99_266, k141_50_35, k141_108_37, k141_108_91, k141_57_10, k141_9_36, k141_108_36, k141_127_80, k141_6_7, k141_99_88, k141_135_21, k141_135_22, k141_99_143, k141_135_20, k141_99_142, k141_99_265, k141_121_98, k141_1_179, k141_25_6, k141_162_44, k141_96_2, k141_140_30, k141_99_96, k141_56_161, k141_151_19, k141_179_109, k141_60_99, k141_108_40, k141_81_155, k141_99_41, k141_127_59, k141_179_145, k141_179_142, k141_1_62, k141_99_97, k141_99_108, k141_9_120, k141_99_257, k141_151_83, k141_62_15, k141_176_98, k141_162_174, k141_176_101, k141_34_43, k141_162_159, k141_60_68, k141_1_189, k141_108_35, k141_81_224, k141_81_225, k141_151_23, k141_152_11, k141_81_159, k141_178_172, k141_106_39, k141_106_36, k141_106_40, k141_162_157, k141_179_129, k141_179_130, k141_151_88, k141_60_67, k141_62_23, k141_9_27, k141_16_15, k141_176_44, k141_162_7, k141_162_5, k141_162_6, k141_140_78, k141_179_119, k141_13_32, k141_68_45, k141_108_58, k141_162_122, k141_6_9, k141_152_3, k141_29_34, k141_9_118, k141_121_99, k141_121_102, k141_147_12, k141_178_88, k141_101_13, k141_34_17, k141_50_75, k141_80_41, k141_13_14, k141_1_60, k141_121_94, k141_162_108, k141_9_79, k141_174_10, k141_179_141, k141_121_76, k141_140_55, k141_62_4, k141_178_101, k141_48_131, k141_60_100, k141_1_144, k141_60_65, k141_56_97, k141_121_84, k141_121_82, k141_151_131, k141_121_83, k141_60_104, k141_106_66, k141_56_23, k141_81_210, k141_1_103, k141_68_71, k141_50_80, k141_50_78, k141_1_143, k141_155_38, k141_16_20, k141_81_31, k141_162_146, k141_81_32, k141_81_153, k141_50_81, k141_121_100, k141_99_107, k141_6_1, k141_6_11, k141_6_8, k141_6_2, k141_6_3, k141_6_4, k141_6_5, k141_6_6, k141_6_12, k141_6_10, k141_140_68, k141_178_176, k141_9_31, k141_162_203, k141_176_111, k141_48_130, k141_62_19, k141_34_56, k141_162_147, k141_178_3, k141_99_44, k141_48_90, k141_48_91, k141_48_92, k141_48_93, k141_48_94, k141_56_159, k141_68_109, k141_48_97, k141_99_180, k141_99_45, k141_56_75, k141_60_28, k141_13_12, k141_56_77, k141_68_103, k141_140_56, k141_140_54, k141_179_46, k141_60_38, k141_162_94, k141_162_95, k141_121_114, k141_162_170, k141_162_163, k141_9_32, k141_178_4, k141_135_19, k141_57_3, k141_147_13, k141_162_156, k141_152_92, k141_183_25, k141_62_25, k141_81_222, k141_81_223, k141_121_5, k141_13_13, k141_1_61, k141_13_31, k141_13_15